Pathway: Metabolic pathways - Cucurbita moschata (crookneck pumpkin) (part 2 of 12)
KEGG pathway cmos01100
Organism: Cucurbita moschata (crookneck pumpkin) (Eukaryotes > Plants > Eudicots > Cucumber family)
Derived from the reference map by orthology, which does not show that the pathway is active here.

Reductive pentose phosphate cycle (Calvin cycle) (module M00165, complete in this genome)
(10) From the product of step 8: Sedoheptulose 1,7-bisphosphate <=> Sedoheptulose 7-phosphate. Sedoheptulose 1,7-bisphosphate + H2O <=> Sedoheptulose 7-phosphate + Orthophosphate (R01845, EC 3.1.3.37). Catalysed by sedoheptulose-bisphosphatase: 111447504, 111458807.
(11) Sedoheptulose 7-phosphate + D-Glyceraldehyde 3-phosphate <=> D-Ribose 5-phosphate + D-Xylulose 5-phosphate (R01641, EC 2.2.1.1). Catalysed by transketolase: 111432097, 111447295, 111460225.
(12) D-Ribose 5-phosphate <=> D-Ribulose 5-phosphate (R01056, EC 5.3.1.6). Catalysed by ribose 5-phosphate isomerase A: 111430098, 111444014, 111445096, 111450781, 111457043, 111458827.
(13) From the product of step 11: D-Xylulose 5-phosphate <=> D-Ribulose 5-phosphate. D-Ribulose 5-phosphate <=> D-Xylulose 5-phosphate (R01529, EC 5.1.3.1). Catalysed by ribulose-phosphate 3-epimerase: 111431701, 111445640, 111452869, 111457523.
(14) D-Ribulose 5-phosphate <=> D-Ribulose 1,5-bisphosphate. ATP + D-Ribulose 5-phosphate <=> ADP + D-Ribulose 1,5-bisphosphate (R01523, EC 2.7.1.19). Catalysed by phosphoribulokinase: 111431231, 111437471, 111464114.

Monolignol biosynthesis, phenylalanine/tyrosine => monolignol (module M00039, complete in this genome)
(1) L-Phenylalanine <=> trans-Cinnamate. L-Phenylalanine <=> trans-Cinnamate + Ammonia (R00697, EC 4.3.1.24). Catalysed by phenylalanine ammonia-lyase: 111433131, 111433140, 111433142, 111449086, 111449646, 111461649, 111463060, 111463284, 111463285, 111463286, 111463287, 111463288, 111463344, 111463389, 111463390, 111463391.
(2) trans-Cinnamate <=> 4-Coumarate. trans-Cinnamate + [Reduced NADPH---hemoprotein reductase] + Oxygen <=> 4-Coumarate + [Oxidized NADPH---hemoprotein reductase] + H2O (R02253, EC 1.14.14.91). Catalysed by trans-cinnamate 4-monooxygenase: 111436256, 111448702, 111451474, 111452469.
(3) New starting compound: L-Tyrosine <=> 4-Coumarate. Reaction R00737. No gene is listed for this step.
(4) 4-Coumarate <=> p-Coumaroyl-CoA. ATP + 4-Coumarate + CoA <=> AMP + Diphosphate + p-Coumaroyl-CoA (R01616, EC 6.2.1.12). Catalysed by 4-coumarate--CoA ligase: 111429639, 111431280, 111436262, 111441212, 111441628, 111442288, 111449548, 111451685, 111452267, 111452734, 111455820, 111457035, 111460853, 111460855, 111464107.
(5) p-Coumaroyl-CoA <=> 4-Hydroxycinnamyl aldehyde. 4-Hydroxycinnamyl aldehyde + CoA + NADP+ <=> p-Coumaroyl-CoA + NADPH + H+ (R01615, EC 1.2.1.44). Catalysed by cinnamoyl-CoA reductase: 111441436, 111441477, 111442011, 111452574, 111452626, 111456058.
(6) 4-Hydroxycinnamyl aldehyde <=> 4-Coumaryl alcohol. 4-Hydroxycinnamyl aldehyde + NADPH + H+ <=> 4-Coumaryl alcohol + NADP+ (R07437, EC 1.1.1.195). Catalysed by cinnamyl-alcohol dehydrogenase: 111430692, 111434656, 111434958, 111434959, 111446462, 111447155, 111450976, 111459811; cinnamyl-alcohol dehydrogenase: 111433029, 111433979, 111456910.
(7) From the product of step 4: p-Coumaroyl-CoA <=> 4-Coumaroylshikimate. p-Coumaroyl-CoA + Shikimate <=> CoA + 4-Coumaroylshikimate (R02416, EC 2.3.1.133). Catalysed by shikimate O-hydroxycinnamoyltransferase: 111432520, 111432535, 111432536, 111432537, 111434048, 111453028, 111453622, 111454395, 111456001, 111458272, 111461177.
(8) 4-Coumaroylshikimate <=> 5-O-Caffeoylshikimic acid. 4-Coumaroylshikimate + [Reduced NADPH---hemoprotein reductase] + Oxygen <=> 5-O-Caffeoylshikimic acid + [Oxidized NADPH---hemoprotein reductase] + H2O (R06582, EC 1.14.14.96). Catalysed by 5-O-(4-coumaroyl)-D-quinate 3'-monooxygenase: 111441713.
(9) 5-O-Caffeoylshikimic acid <=> Caffeoyl-CoA. 5-O-Caffeoylshikimic acid + CoA <=> Caffeoyl-CoA + Shikimate (R07433, EC 2.3.1.133). Catalysed by shikimate O-hydroxycinnamoyltransferase: 111432520, 111432535, 111432536, 111432537, 111434048, 111453028, 111453622, 111454395, 111456001, 111458272, 111461177.
(10) Caffeoyl-CoA <=> Feruloyl-CoA. S-Adenosyl-L-methionine + Caffeoyl-CoA <=> S-Adenosyl-L-homocysteine + Feruloyl-CoA (R01942, EC 2.1.1.104). Catalysed by caffeoyl-CoA O-methyltransferase: 111434476, 111449784, 111449785, 111449787, 111455613.
(11) Feruloyl-CoA <=> Coniferyl aldehyde. Coniferyl aldehyde + CoA + NADP+ <=> Feruloyl-CoA + NADPH + H+ (R02193, EC 1.2.1.44). Catalysed by cinnamoyl-CoA reductase: 111441436, 111441477, 111442011, 111452574, 111452626, 111456058.
(12) Coniferyl aldehyde <=> Coniferyl alcohol. Coniferyl alcohol + NADP+ <=> Coniferyl aldehyde + NADPH + H+ (R02593, EC 1.1.1.195). Catalysed by cinnamyl-alcohol dehydrogenase: 111430692, 111434656, 111434958, 111434959, 111446462, 111447155, 111450976, 111459811; cinnamyl-alcohol dehydrogenase: 111433029, 111433979, 111456910.
(13) From the product of step 11: Coniferyl aldehyde <=> 5-Hydroxyconiferaldehyde. Coniferyl aldehyde + NADPH + H+ + Oxygen <=> 5-Hydroxyconiferaldehyde + NADP+ + H2O (R06572, EC 1.14.13.-). Catalysed by ferulate-5-hydroxylase: 111440398, 111463105.
(14) 5-Hydroxyconiferaldehyde <=> Sinapoyl aldehyde. 5-Hydroxyconiferaldehyde + S-Adenosyl-L-methionine <=> Sinapoyl aldehyde + S-Adenosyl-L-homocysteine (R06576, EC 2.1.1.68). Catalysed by caffeic acid 3-O-methyltransferase / acetylserotonin O-methyltransferase / flavone 3'-O-methyltransferase: 111443843, 111443858, 111443866, 111443875, 111443892, 111443897, 111443906, 111443926, 111450048.
(15) Sinapoyl aldehyde <=> Sinapyl alcohol. Sinapyl alcohol + NADP+ <=> Sinapoyl aldehyde + NADPH + H+ (R03918, EC 1.1.1.195). Catalysed by cinnamyl-alcohol dehydrogenase: 111430692, 111434656, 111434958, 111434959, 111446462, 111447155, 111450976, 111459811; cinnamyl-alcohol dehydrogenase: 111433029, 111433979, 111456910.

N-glycan precursor biosynthesis (module M00055, complete in this genome)
(1) Dolichyl phosphate <=> N-Acetyl-D-glucosaminyldiphosphodolichol. Reaction R05969. No gene is listed for this step.
(2) N-Acetyl-D-glucosaminyldiphosphodolichol <=> N,N'-Chitobiosyldiphosphodolichol. UDP-N-acetyl-D-glucosamine + N-Acetyl-D-glucosaminyldiphosphodolichol <=> UDP + N,N'-Chitobiosyldiphosphodolichol (R05970, EC 2.4.1.141). Catalysed by beta-1,4-N-acetylglucosaminyltransferase: 111437143; beta-1,4-N-acetylglucosaminyltransferase: 111431039.
(3) N,N'-Chitobiosyldiphosphodolichol <=> (GlcNAc)2 (Man)1 (PP-Dol)1. GDP-D-mannose + N,N'-Chitobiosyldiphosphodolichol <=> GDP + G00003 (R05972, EC 2.4.1.142). Catalysed by beta-1,4-mannosyltransferase: 111451822.
(4) (GlcNAc)2 (Man)1 (PP-Dol)1 <=> (GlcNAc)2 (Man)2 (PP-Dol)1. GDP-D-mannose + G00003 <=> GDP + G00004 (R05973, EC 2.4.1.132). Catalysed by alpha-1,3/alpha-1,6-mannosyltransferase: 111447959.
(5) (GlcNAc)2 (Man)2 (PP-Dol)1 <=> (GlcNAc)2 (Man)3 (PP-Dol)1. GDP-D-mannose + G00004 <=> GDP + G00005 (R06238, EC 2.4.1.257). Catalysed by alpha-1,3/alpha-1,6-mannosyltransferase: 111447959.
(6) (GlcNAc)2 (Man)3 (PP-Dol)1 <=> (GlcNAc)2 (Man)4 (PP-Dol)1. G00005 + GDP-D-mannose <=> G10526 + GDP (R06127, EC 2.4.1.131). Catalysed by alpha-1,2-mannosyltransferase: 111447815.
(7) (GlcNAc)2 (Man)4 (PP-Dol)1 <=> (GlcNAc)2 (Man)5 (PP-Dol)1. G10526 + GDP-D-mannose <=> G00006 + GDP (R06128, EC 2.4.1.131). Catalysed by alpha-1,2-mannosyltransferase: 111447815.
(8) (GlcNAc)2 (Man)5 (PP-Dol)1 <=> (GlcNAc)2 (Man)6 (PP-Dol)1. Dolichyl phosphate D-mannose + G00006 <=> Dolichyl phosphate + G10595 (R06258, EC 2.4.1.258). Catalysed by alpha-1,3-mannosyltransferase: 111456562.
(9) (GlcNAc)2 (Man)6 (PP-Dol)1 <=> (GlcNAc)2 (Man)7 (PP-Dol)1. Dolichyl phosphate D-mannose + G10595 <=> Dolichyl phosphate + G10596 (R06259, EC 2.4.1.259). Catalysed by alpha-1,2-mannosyltransferase: 111443599.
(10) (GlcNAc)2 (Man)7 (PP-Dol)1 <=> (GlcNAc)2 (Man)8 (PP-Dol)1. Dolichyl phosphate D-mannose + G10596 <=> Dolichyl phosphate + G10597 (R06260, EC 2.4.1.260). Catalysed by alpha-1,6-mannosyltransferase: 111460074.
(11) (GlcNAc)2 (Man)8 (PP-Dol)1 <=> (GlcNAc)2 (Man)9 (PP-Dol)1. Dolichyl phosphate D-mannose + G10597 <=> Dolichyl phosphate + G00007 (R06261, EC 2.4.1.261). Catalysed by alpha-1,2-mannosyltransferase: 111443599.
(12) From the substrate of step 1: Dolichyl phosphate <=> Dolichyl beta-D-glucosyl phosphate. Reaction R01005. No gene is listed for this step.
(13) Dolichyl beta-D-glucosyl phosphate + (GlcNAc)2 (Man)9 (PP-Dol)1 <=> (Glc)1 (GlcNAc)2 (Man)9 (PP-Dol)1. Dolichyl D-glucosyl phosphate + G00007 <=> Dolichyl phosphate + G10598 (R06262, EC 2.4.1.267). Catalysed by alpha-1,3-glucosyltransferase: 111441865.
(14) (Glc)1 (GlcNAc)2 (Man)9 (PP-Dol)1 <=> (Glc)2 (GlcNAc)2 (Man)9 (PP-Dol)1. Dolichyl D-glucosyl phosphate + G10598 <=> Dolichyl phosphate + G10599 (R06263, EC 2.4.1.265). Catalysed by alpha-1,3-glucosyltransferase: 111460108.
(15) (Glc)2 (GlcNAc)2 (Man)9 (PP-Dol)1 <=> (Glc)3 (GlcNAc)2 (Man)9 (PP-Dol)1. Dolichyl D-glucosyl phosphate + G10599 <=> Dolichyl phosphate + G00008 (R06264, EC 2.4.1.256). Catalysed by alpha-1,2-glucosyltransferase: 111438157.

Tocopherol/tocotorienol biosynthesis, homogentisate + phytyl/geranylgeranyl-PP => tocopherol/tocotorienol (module M00112, complete in this genome)
(1) Phytyl diphosphate + Homogentisate <=> 2-Methyl-6-phytylquinol. Phytyl diphosphate + Homogentisate <=> 2-Methyl-6-phytylquinol + Diphosphate + CO2 (R07500, EC 2.5.1.115). Catalysed by homogentisate phytyltransferase / homogentisate geranylgeranyltransferase: 111436184, 111444351.
(2) 2-Methyl-6-phytylquinol <=> 2,3-Dimethyl-5-phytylquinol. 2-Methyl-6-phytylquinol + S-Adenosyl-L-methionine <=> 2,3-Dimethyl-5-phytylquinol + S-Adenosyl-L-homocysteine (R07501, EC 2.1.1.295). Catalysed by MPBQ/MSBQ methyltransferase: 111437409, 111463939.
(3) 2,3-Dimethyl-5-phytylquinol <=> gamma-Tocopherol (R07502, EC 5.5.1.24). Catalysed by tocopherol cyclase: 111454510.
(4) gamma-Tocopherol <=> alpha-Tocopherol. S-Adenosyl-L-methionine + gamma-Tocopherol <=> S-Adenosyl-L-homocysteine + alpha-Tocopherol (R07236, EC 2.1.1.95). Catalysed by tocopherol O-methyltransferase: 111449074.
(5) From the product of step 1: 2-Methyl-6-phytylquinol <=> delta-Tocopherol (R07503, EC 5.5.1.24). Catalysed by tocopherol cyclase: 111454510.
(6) delta-Tocopherol <=> beta-Tocopherol. delta-Tocopherol + S-Adenosyl-L-methionine <=> beta-Tocopherol + S-Adenosyl-L-homocysteine (R07504, EC 2.1.1.95). Catalysed by tocopherol O-methyltransferase: 111449074.
(7) From the substrate of step 1: Geranylgeranyl diphosphate + Homogentisate <=> 6-Geranylgeranyl-2-methylbenzene-1,4-diol. Geranylgeranyl diphosphate + Homogentisate <=> Diphosphate + 6-Geranylgeranyl-2-methylbenzene-1,4-diol + CO2 (R10708, EC 2.5.1.116). Catalysed by homogentisate phytyltransferase / homogentisate geranylgeranyltransferase: 111436184, 111444351.
(8) 6-Geranylgeranyl-2-methylbenzene-1,4-diol <=> 6-Geranylgeranyl-2,3-dimethylbenzene-1,4-diol. S-Adenosyl-L-methionine + 6-Geranylgeranyl-2-methylbenzene-1,4-diol <=> S-Adenosyl-L-homocysteine + 6-Geranylgeranyl-2,3-dimethylbenzene-1,4-diol (R10710, EC 2.1.1.295). Catalysed by MPBQ/MSBQ methyltransferase: 111437409, 111463939.
(9) 6-Geranylgeranyl-2,3-dimethylbenzene-1,4-diol <=> gamma-Tocotrienol. gamma-Tocotrienol <=> 6-Geranylgeranyl-2,3-dimethylbenzene-1,4-diol (R10624, EC 5.5.1.24). Catalysed by tocopherol cyclase: 111454510.
(10) gamma-Tocotrienol <=> alpha-Tocotrienol. S-Adenosyl-L-methionine + gamma-Tocotrienol <=> S-Adenosyl-L-homocysteine + alpha-Tocotrienol (R10491, EC 2.1.1.95). Catalysed by tocopherol O-methyltransferase: 111449074.
(11) From the product of step 7: 6-Geranylgeranyl-2-methylbenzene-1,4-diol <=> delta-Tocotrienol. delta-Tocotrienol <=> 6-Geranylgeranyl-2-methylbenzene-1,4-diol (R10623, EC 5.5.1.24). Catalysed by tocopherol cyclase: 111454510.
(12) delta-Tocotrienol <=> beta-Tocotrienol. S-Adenosyl-L-methionine + delta-Tocotrienol <=> S-Adenosyl-L-homocysteine + beta-Tocotrienol (R10492, EC 2.1.1.95). Catalysed by tocopherol O-methyltransferase: 111449074.

Tetrahydrofolate biosynthesis, GTP => THF (module M00126, complete in this genome)
(1) GTP <=> Formamidopyrimidine nucleoside triphosphate. GTP + H2O <=> Formamidopyrimidine nucleoside triphosphate (R00428, EC 3.5.4.16). Catalysed by GTP cyclohydrolase IA: 111456534, 111460815.
(2) Formamidopyrimidine nucleoside triphosphate <=> 2,5-Diaminopyrimidine nucleoside triphosphate. Formamidopyrimidine nucleoside triphosphate + H2O <=> 2,5-Diaminopyrimidine nucleoside triphosphate + Formate (R05046, EC 3.5.4.16). Catalysed by GTP cyclohydrolase IA: 111456534, 111460815.
(3) 2,5-Diaminopyrimidine nucleoside triphosphate <=> 2,5-Diamino-6-(5'-triphosphoryl-3',4'-trihydroxy-2'-oxopentyl)-amino-4-oxopyrimidine (R05048, EC 3.5.4.16). Catalysed by GTP cyclohydrolase IA: 111456534, 111460815.
(4) 2,5-Diamino-6-(5'-triphosphoryl-3',4'-trihydroxy-2'-oxopentyl)-amino-4-oxopyrimidine <=> 7,8-Dihydroneopterin 3'-triphosphate. 7,8-Dihydroneopterin 3'-triphosphate + H2O <=> 2,5-Diamino-6-(5'-triphosphoryl-3',4'-trihydroxy-2'-oxopentyl)-amino-4-oxopyrimidine (R04639, EC 3.5.4.16). Catalysed by GTP cyclohydrolase IA: 111456534, 111460815.
(5) 7,8-Dihydroneopterin 3'-triphosphate <=> Dihydroneopterin phosphate. Reaction R04638. No gene is listed for this step.
(6) Dihydroneopterin phosphate <=> 7,8-Dihydroneopterin. Reaction R04621. No gene is listed for this step.
Alternative to steps 5-6: 7,8-Dihydroneopterin 3'-triphosphate <=> 7,8-Dihydroneopterin. 7,8-Dihydroneopterin 3'-triphosphate + 3 H2O <=> 7,8-Dihydroneopterin + 3 Orthophosphate (R04620, EC 3.1.3.1). Catalysed by alkaline phosphatase D: 111443630.
(7) 7,8-Dihydroneopterin <=> 6-(Hydroxymethyl)-7,8-dihydropterin. 7,8-Dihydroneopterin <=> Glycolaldehyde + 6-(Hydroxymethyl)-7,8-dihydropterin (R03504, EC 4.1.2.25). Catalysed by 7,8-dihydroneopterin aldolase/epimerase/oxygenase: 111432369.
(8) 6-(Hydroxymethyl)-7,8-dihydropterin <=> 6-Hydroxymethyl-7,8-dihydropterin diphosphate. ATP + 6-(Hydroxymethyl)-7,8-dihydropterin <=> AMP + 6-Hydroxymethyl-7,8-dihydropterin diphosphate (R03503, EC 2.7.6.3). Catalysed by 2-amino-4-hydroxy-6-hydroxymethyldihydropteridine diphosphokinase / dihydropteroate synthase: 111447567.
(9) From the product of step 7: 6-(Hydroxymethyl)-7,8-dihydropterin <=> Dihydropteroate. 6-(Hydroxymethyl)-7,8-dihydropterin + 4-Aminobenzoate <=> Dihydropteroate + H2O (R03066, EC 2.5.1.15). Catalysed by 2-amino-4-hydroxy-6-hydroxymethyldihydropteridine diphosphokinase / dihydropteroate synthase: 111447567.
(10) From the product of step 8: 6-Hydroxymethyl-7,8-dihydropterin diphosphate <=> Dihydropteroate. 6-Hydroxymethyl-7,8-dihydropterin diphosphate + 4-Aminobenzoate <=> Diphosphate + Dihydropteroate (R03067, EC 2.5.1.15). Catalysed by 2-amino-4-hydroxy-6-hydroxymethyldihydropteridine diphosphokinase / dihydropteroate synthase: 111447567.
(11) Dihydropteroate <=> Dihydrofolate. ATP + Dihydropteroate + L-Glutamate <=> ADP + Orthophosphate + Dihydrofolate (R02237, EC 6.3.2.12, 6.3.2.17). Catalysed by folylpolyglutamate synthase: 111441573, 111445560, 111462519; dihydrofolate synthase: 111430739.
(12) Dihydrofolate <=> Tetrahydrofolate. Tetrahydrofolate + NAD+ <=> Dihydrofolate + NADH + H+ (R00936, EC 1.5.1.3). Catalysed by dihydrofolate reductase / thymidylate synthase: 111448895, 111451711. Alternatively: Tetrahydrofolate + NADP+ <=> Dihydrofolate + NADPH + H+ (R00939, EC 1.5.1.3). Catalysed by dihydrofolate reductase / thymidylate synthase: 111448895, 111451711.

Pentose phosphate pathway (Pentose phosphate cycle) (module M00004, complete in this genome)
(1) beta-D-Glucose 6-phosphate <=> D-Glucono-1,5-lactone 6-phosphate. beta-D-Glucose 6-phosphate + NADP+ <=> D-Glucono-1,5-lactone 6-phosphate + NADPH + H+ (R02736, EC 1.1.1.363, 1.1.1.49). Catalysed by glucose-6-phosphate 1-dehydrogenase: 111435170, 111435551, 111439880, 111450310. Alternatively: beta-D-Glucose 6-phosphate + NAD+ <=> D-Glucono-1,5-lactone 6-phosphate + NADH + H+ (R10907, EC 1.1.1.363). Catalysed by glucose-6-phosphate 1-dehydrogenase: 111435170, 111435551, 111439880, 111450310.
(2) D-Glucono-1,5-lactone 6-phosphate <=> 6-Phospho-D-gluconate. D-Glucono-1,5-lactone 6-phosphate + H2O <=> 6-Phospho-D-gluconate (R02035, EC 3.1.1.31). Catalysed by 6-phosphogluconolactonase: 111430206, 111430207, 111430849, 111449366, 111458486, 111459558.
(3) 6-Phospho-D-gluconate <=> D-Ribulose 5-phosphate. 6-Phospho-D-gluconate + NADP+ <=> D-Ribulose 5-phosphate + CO2 + NADPH + H+ (R01528, EC 1.1.1.44). Catalysed by 6-phosphogluconate dehydrogenase: 111437529, 111444702, 111447166, 111452029, 111459563. Alternatively: 6-Phospho-D-gluconate + NAD+ <=> D-Ribulose 5-phosphate + CO2 + NADH + H+ (R10221, EC 1.1.1.343). Catalysed by 6-phosphogluconate dehydrogenase: 111437529, 111444702, 111447166, 111452029, 111459563.
(4) D-Ribulose 5-phosphate <=> D-Xylulose 5-phosphate. Reaction R01529 (111431701, 111445640, 111452869, 111457523), as in step 13 of module M00165.
(5) From the product of step 3: D-Ribulose 5-phosphate <=> D-Ribose 5-phosphate. Reaction R01056 (111430098, 111444014, 111445096, 111450781, 111457043, 111458827), as in step 12 of module M00165.
(6) D-Ribose 5-phosphate + D-Xylulose 5-phosphate <=> Sedoheptulose 7-phosphate + D-Glyceraldehyde 3-phosphate. Reaction R01641 (111432097, 111447295, 111460225), as in step 11 of module M00165.
(7) Sedoheptulose 7-phosphate + D-Glyceraldehyde 3-phosphate <=> D-Erythrose 4-phosphate + D-Fructose 6-phosphate. Reaction R08575 (111439195, 111457643, 111459239), as in step 9 of module M00165.
(8) D-Erythrose 4-phosphate + D-Xylulose 5-phosphate <=> D-Fructose 6-phosphate + D-Glyceraldehyde 3-phosphate. Reaction R01067 (111432097, 111447295, 111460225), as in step 7 of module M00165.
(9) D-Fructose 6-phosphate <=> alpha-D-Glucose 6-phosphate. alpha-D-Glucose 6-phosphate <=> D-Fructose 6-phosphate (R13199, EC 5.3.1.9). Catalysed by glucose-6-phosphate isomerase: 111454157, 111454393, 111462554.
(10) alpha-D-Glucose 6-phosphate <=> beta-D-Glucose 6-phosphate (R02739, EC 5.1.3.15, 5.3.1.9). Catalysed by glucose-6-phosphate 1-epimerase: 111433884, 111437534; glucose-6-phosphate isomerase: 111454157, 111454393, 111462554.

Glycolysis (Embden-Meyerhof pathway), glucose => pyruvate (module M00001, complete in this genome)
(1) alpha-D-Glucose <=> alpha-D-Glucose 6-phosphate. ATP + alpha-D-Glucose <=> ADP + alpha-D-Glucose 6-phosphate (R01786, EC 2.7.1.1). Catalysed by hexokinase: 111436432, 111436956, 111442571, 111443885, 111449102, 111450243, 111453003, 111459831, 111461579, 111461784.
(2) alpha-D-Glucose 6-phosphate <=> D-Fructose 6-phosphate. Reaction R13199 (111454157, 111454393, 111462554), as in step 9 of module M00004.
(3) D-Fructose 6-phosphate <=> D-Fructose 1,6-bisphosphate. ATP + D-Fructose 6-phosphate <=> ADP + D-Fructose 1,6-bisphosphate (R00756, EC 2.7.1.11). Catalysed by 6-phosphofructokinase 1: 111435953, 111441125, 111447341, 111447909, 111452403, 111453612, 111461629.
(4) D-Fructose 1,6-bisphosphate <=> Glycerone phosphate + D-Glyceraldehyde 3-phosphate. Reaction R01068 (111433154, 111442380, 111442754, 111444949, 111445871, 111446288, 111448178, 111451662, 111459362, 111463434), as in step 5 of module M00165.
(5) Glycerone phosphate <=> D-Glyceraldehyde 3-phosphate. Reaction R01015 (111448904, 111448968, 111451213, 111451214, 111451334), as in step 4 of module M00165.
(6) D-Glyceraldehyde 3-phosphate <=> 3-Phospho-D-glyceroyl phosphate. Reaction R01061 (111431285, 111431286, 111437037, 111444823, 111448242, 111451232, 111455461, 111456969, 111456970, 111457432), as in step 3 of module M00165. Alternatively: Reaction R01063 (111435144, 111442251, 111442776, 111446791), as in step 3 of module M00165.
(7) 3-Phospho-D-glyceroyl phosphate <=> 3-Phospho-D-glycerate. Reaction R01512 (111437038, 111441838, 111448240, 111451230, 111455236), as in step 2 of module M00165.
(8) 3-Phospho-D-glycerate <=> 2-Phospho-D-glycerate. 2-Phospho-D-glycerate <=> 3-Phospho-D-glycerate (R01518, EC 5.4.2.11, 5.4.2.12). Catalysed by 2,3-bisphosphoglycerate-dependent phosphoglycerate mutase: 111454345, 111462603, 111463561; 2,3-bisphosphoglycerate-independent phosphoglycerate mutase: 111453539; 2,3-bisphosphoglycerate-dependent phosphoglycerate mutase: 111451726.
(9) 2-Phospho-D-glycerate <=> Phosphoenolpyruvate. 2-Phospho-D-glycerate <=> Phosphoenolpyruvate + H2O (R00658, EC 4.2.1.11). Catalysed by enolase 1/2/3: 111430677, 111433186, 111437858, 111452790, 111463425.
(10) Phosphoenolpyruvate <=> Pyruvate. ATP + Pyruvate <=> ADP + Phosphoenolpyruvate (R00200, EC 2.7.1.40). Catalysed by pyruvate kinase: 111430639, 111430719, 111433145, 111436871, 111437364, 111447508, 111448777, 111449475, 111449841, 111455395, 111459794, 111460037, 111463605, 111463606.

Photorespiration (module M00532, complete in this genome)
(1) D-Ribulose 1,5-bisphosphate <=> 2-Phosphoglycolate + 3-Phospho-D-glycerate. D-Ribulose 1,5-bisphosphate + Oxygen <=> 3-Phospho-D-glycerate + 2-Phosphoglycolate (R03140, EC 4.1.1.39). Catalysed by ribulose-bisphosphate carboxylase large chain: rbcL; ribulose-bisphosphate carboxylase small chain: 111449952, 111458779.
(2) 2-Phosphoglycolate <=> Glycolate. 2-Phosphoglycolate + H2O <=> Glycolate + Orthophosphate (R01334, EC 3.1.3.18). Catalysed by phosphoglycolate phosphatase: 111432559, 111433798, 111453841, 111461376.
(3) Glycolate + Oxygen <=> Glyoxylate + Hydrogen peroxide (R00475, EC 1.1.3.15). Catalysed by (S)-2-hydroxy-acid oxidase: 111433275, 111433862, 111457613, 111457615, 111457616.
(4) Hydrogen peroxide => Oxygen. 2 Hydrogen peroxide <=> Oxygen + 2 H2O (R00009, EC 1.11.1.6). Catalysed by catalase: 111443269, 111446504, 111450353, 111454551.
(5) From the product of step 3: Glyoxylate + L-Glutamate <=> 2-Oxoglutarate + Glycine. Glycine + 2-Oxoglutarate <=> Glyoxylate + L-Glutamate (R00372, EC 2.6.1.4, 2.6.1.44). Catalysed by alanine-glyoxylate transaminase / (R)-3-amino-2-methylpropionate-pyruvate transaminase: 111436070, 111447048, 111453426, 111457536; alanine-glyoxylate transaminase / serine-glyoxylate transaminase / serine-pyruvate transaminase: 111435339, 111448151, 111461366; glutamate--glyoxylate aminotransferase: 111449625, 111458746, 111458747, 111462665.
Alternative to step 5: Glyoxylate <=> Glycine. L-Alanine + Glyoxylate <=> Pyruvate + Glycine (R00369, EC 2.6.1.44). Catalysed by alanine-glyoxylate transaminase / (R)-3-amino-2-methylpropionate-pyruvate transaminase: 111436070, 111447048, 111453426, 111457536; alanine-glyoxylate transaminase / serine-glyoxylate transaminase / serine-pyruvate transaminase: 111435339, 111448151, 111461366; glutamate--glyoxylate aminotransferase: 111449625, 111458746, 111458747, 111462665.
(6) Glycine <=> L-Serine. 5,10-Methylenetetrahydrofolate + Glycine + H2O <=> Tetrahydrofolate + L-Serine (R00945, EC 2.1.2.1). Catalysed by glycine hydroxymethyltransferase: 111430628, 111437673, 111446415, 111447145, 111447665, 111452985, 111454159, 111454161, 111454162, 111460192, 111463592, 111464434.
(7) L-Serine + Glyoxylate <=> Hydroxypyruvate + Glycine (R00588, EC 2.6.1.45). Catalysed by alanine-glyoxylate transaminase / serine-glyoxylate transaminase / serine-pyruvate transaminase: 111435339, 111448151, 111461366.
(8) Hydroxypyruvate <=> D-Glycerate. D-Glycerate + NAD+ <=> Hydroxypyruvate + NADH + H+ (R01388, EC 1.1.1.29, 1.1.1.81). Catalysed by glycerate dehydrogenase: 111435065, 111455133; glyoxylate/hydroxypyruvate reductase: 111431925, 111448505, 111453830. Alternatively: D-Glycerate + NADP+ <=> Hydroxypyruvate + NADPH + H+ (R01392, EC 1.1.1.79, 1.1.1.81). Catalysed by glyoxylate/hydroxypyruvate reductase: 111431925, 111448505, 111453830; glyoxylate/succinic semialdehyde reductase: 111452302, 111452303, 111458053.
(9) D-Glycerate <=> 3-Phospho-D-glycerate. ATP + D-Glycerate <=> ADP + 3-Phospho-D-glycerate (R01514, EC 2.7.1.31). Catalysed by D-glycerate 3-kinase: 111456433, 111461248.
(10) From the product of step 7: Glycine <=> Ammonia. Glycine + Tetrahydrofolate + NAD+ <=> 5,10-Methylenetetrahydrofolate + Ammonia + CO2 + NADH + H+ (R01221, EC 1.4.1.27). Catalysed by glycine cleavage system P protein (glycine dehydrogenase): 111454711, 111462605; dihydrolipoyl dehydrogenase: 111436824, 111442566, 111460346; glycine cleavage system T protein (aminomethyltransferase): 111431648, 111456958; glycine cleavage system H protein: 111433999, 111434000, 111437487, 111455190.

Histidine biosynthesis, PRPP => histidine (module M00026, complete in this genome)
(1) 5-Phospho-alpha-D-ribose 1-diphosphate <=> 1-(5-Phospho-D-ribosyl)-ATP. 1-(5-Phospho-D-ribosyl)-ATP + Diphosphate <=> ATP + 5-Phospho-alpha-D-ribose 1-diphosphate (R01071, EC 2.4.2.17). Catalysed by ATP phosphoribosyltransferase: 111442014, 111458191.
(2) 1-(5-Phospho-D-ribosyl)-ATP <=> Phosphoribosyl-AMP. 1-(5-Phospho-D-ribosyl)-ATP + H2O <=> Phosphoribosyl-AMP + Diphosphate (R04035, EC 3.6.1.31). Catalysed by phosphoribosyl-AMP cyclohydrolase / phosphoribosyl-ATP pyrophosphohydrolase: 111464194.
(3) Phosphoribosyl-AMP <=> 5-(5-Phospho-D-ribosylaminoformimino)-1-(5-phosphoribosyl)-imidazole-4-carboxamide. Phosphoribosyl-AMP + H2O <=> 5-(5-Phospho-D-ribosylaminoformimino)-1-(5-phosphoribosyl)-imidazole-4-carboxamide (R04037, EC 3.5.4.19). Catalysed by phosphoribosyl-AMP cyclohydrolase / phosphoribosyl-ATP pyrophosphohydrolase: 111464194.
(4) 5-(5-Phospho-D-ribosylaminoformimino)-1-(5-phosphoribosyl)-imidazole-4-carboxamide <=> N-(5'-Phospho-D-1'-ribulosylformimino)-5-amino-1-(5''-phospho-D-ribosyl)-4-imidazolecarboxamide (R04640, EC 5.3.1.16). Catalysed by phosphoribosylformimino-5-aminoimidazole carboxamide ribotide isomerase: 111433295.
(5) N-(5'-Phospho-D-1'-ribulosylformimino)-5-amino-1-(5''-phospho-D-ribosyl)-4-imidazolecarboxamide <=> D-erythro-1-(Imidazol-4-yl)glycerol 3-phosphate. N-(5'-Phospho-D-1'-ribulosylformimino)-5-amino-1-(5''-phospho-D-ribosyl)-4-imidazolecarboxamide + L-Glutamine <=> D-erythro-1-(Imidazol-4-yl)glycerol 3-phosphate + 1-(5'-Phosphoribosyl)-5-amino-4-imidazolecarboxamide + L-Glutamate (R04558, EC 4.3.2.10). Catalysed by imidazole glycerol-phosphate synthase: 111443542, 111446044.
(6) D-erythro-1-(Imidazol-4-yl)glycerol 3-phosphate <=> 3-(Imidazol-4-yl)-2-oxopropyl phosphate. D-erythro-1-(Imidazol-4-yl)glycerol 3-phosphate <=> 3-(Imidazol-4-yl)-2-oxopropyl phosphate + H2O (R03457, EC 4.2.1.19). Catalysed by imidazoleglycerol-phosphate dehydratase: 111460175.
(7) 3-(Imidazol-4-yl)-2-oxopropyl phosphate <=> L-Histidinol phosphate. L-Histidinol phosphate + 2-Oxoglutarate <=> 3-(Imidazol-4-yl)-2-oxopropyl phosphate + L-Glutamate (R03243, EC 2.6.1.9). Catalysed by histidinol-phosphate aminotransferase: 111439036, 111439116.
(8) L-Histidinol phosphate <=> L-Histidinol. L-Histidinol phosphate + H2O <=> L-Histidinol + Orthophosphate (R03013, EC 3.1.3.15). Catalysed by inositol-phosphate phosphatase / L-galactose 1-phosphate phosphatase / histidinol-phosphatase: 111448992.
(9) L-Histidinol <=> L-Histidinal. L-Histidinol + NAD+ <=> L-Histidinal + NADH + H+ (R03012, EC 1.1.1.23). Catalysed by histidinol dehydrogenase: 111434101, 111456679.
(10) L-Histidinal <=> L-Histidine. L-Histidinal + H2O + NAD+ <=> L-Histidine + NADH + H+ (R01163, EC 1.1.1.23). Catalysed by histidinol dehydrogenase: 111434101, 111456679.

De novo purine biosynthesis, PRPP + glutamine => IMP (module M00048, complete in this genome)
(1) 5-Phospho-alpha-D-ribose 1-diphosphate + L-Glutamine <=> 5-Phosphoribosylamine. 5-Phosphoribosylamine + Diphosphate + L-Glutamate <=> L-Glutamine + 5-Phospho-alpha-D-ribose 1-diphosphate + H2O (R01072, EC 2.4.2.14). Catalysed by amidophosphoribosyltransferase: 111448495, 111451867.
(2) 5-Phosphoribosylamine <=> 5'-Phosphoribosylglycinamide. ATP + 5-Phosphoribosylamine + Glycine <=> ADP + Orthophosphate + 5'-Phosphoribosylglycinamide (R04144, EC 6.3.4.13). Catalysed by phosphoribosylamine---glycine ligase: 111436061, 111447737.
(3) 5'-Phosphoribosylglycinamide <=> 5'-Phosphoribosyl-N-formylglycinamide. 10-Formyltetrahydrofolate + 5'-Phosphoribosylglycinamide <=> Tetrahydrofolate + 5'-Phosphoribosyl-N-formylglycinamide (R04325, EC 2.1.2.2). Catalysed by phosphoribosylglycinamide formyltransferase: 111456613.
(4) 5'-Phosphoribosyl-N-formylglycinamide <=> 2-(Formamido)-N1-(5'-phosphoribosyl)acetamidine. ATP + 5'-Phosphoribosyl-N-formylglycinamide + L-Glutamine + H2O <=> ADP + Orthophosphate + 2-(Formamido)-N1-(5'-phosphoribosyl)acetamidine + L-Glutamate (R04463, EC 6.3.5.3). Catalysed by phosphoribosylformylglycinamidine synthase: 111447067, 111458518.
(5) 2-(Formamido)-N1-(5'-phosphoribosyl)acetamidine <=> Aminoimidazole ribotide. ATP + 2-(Formamido)-N1-(5'-phosphoribosyl)acetamidine <=> ADP + Orthophosphate + Aminoimidazole ribotide (R04208, EC 6.3.3.1). Catalysed by phosphoribosylformylglycinamidine cyclo-ligase: 111447810.
(6) Aminoimidazole ribotide <=> 5-Carboxyamino-1-(5-phospho-D-ribosyl)imidazole. Reaction R07404. No gene is listed for this step.
(7) 5-Carboxyamino-1-(5-phospho-D-ribosyl)imidazole <=> 1-(5-Phospho-D-ribosyl)-5-amino-4-imidazolecarboxylate. Reaction R07405. No gene is listed for this step.
Alternative to steps 6-7: Aminoimidazole ribotide <=> 1-(5-Phospho-D-ribosyl)-5-amino-4-imidazolecarboxylate. 1-(5-Phospho-D-ribosyl)-5-amino-4-imidazolecarboxylate <=> Aminoimidazole ribotide + CO2 (R04209, EC 4.1.1.21). Catalysed by phosphoribosylaminoimidazole carboxylase: 111444942, 111456832.
(8) 1-(5-Phospho-D-ribosyl)-5-amino-4-imidazolecarboxylate <=> 1-(5'-Phosphoribosyl)-5-amino-4-(N-succinocarboxamide)-imidazole. ATP + 1-(5-Phospho-D-ribosyl)-5-amino-4-imidazolecarboxylate + L-Aspartate <=> ADP + Orthophosphate + 1-(5'-Phosphoribosyl)-5-amino-4-(N-succinocarboxamide)-imidazole (R04591, EC 6.3.2.6). Catalysed by phosphoribosylaminoimidazole-succinocarboxamide synthase: 111462482.
(9) 1-(5'-Phosphoribosyl)-5-amino-4-(N-succinocarboxamide)-imidazole <=> 1-(5'-Phosphoribosyl)-5-amino-4-imidazolecarboxamide. 1-(5'-Phosphoribosyl)-5-amino-4-(N-succinocarboxamide)-imidazole <=> Fumarate + 1-(5'-Phosphoribosyl)-5-amino-4-imidazolecarboxamide (R04559, EC 4.3.2.2). Catalysed by adenylosuccinate lyase: 111447503, 111458510.
